One subsystem of SRR9220185.asm1 (Gibbons-Lab/2021_microbiome_course_data), a genome-scale metabolic model of an organism or community that the file does not name: 18 reactions and 23 genes.
The model file names no subsystems; reactions are grouped by the subsystem or pathway that their identifiers have in BiGG, VMH, KEGG or MetaCyc, so a group may be only a fragment of its pathway.

reaction | equation | compartment | EC | gene rule | PMID
ATP synthase (four protons for one ATP) (periplasm) | ADP [cytosol] + 4 H+ [periplasm] + Phosphate [cytosol] <-> ATP [cytosol] + H2O [cytosol] + 3 H+ [cytosol] | several | 3.6.3.14 | (k141_186_2 and k141_186_3 and k141_186_8) or (k141_186_2 and k141_186_3 and k141_186_7 and k141_186_8) or (k141_186_2 and k141_186_3 and k141_186_4 and k141_186_7 and k141_186_8) | -
Calcium transport via ABC system | ATP [cytosol] + Calcium [extracellular space] + H2O [cytosol] -> ADP [cytosol] + Calcium [cytosol] + H+ [cytosol] + Phosphate [cytosol] | several | 3.6.3.8 | k141_68_7 or k141_95_135 | -
Cytochrome oxidase bd (ubiquinol-8: 2 protons) | 2 H+ [cytosol] + 0.5 O2 [cytosol] + Ubiquinol-8 [cytosol] -> H2O [cytosol] + 2 H+ [extracellular space] + Ubiquinone-8 [cytosol] | several | - | k141_191_26 | -
Cytochrome c oxidase aa3  2 protons1 electron    periplasm | 2 Ferrocytochrome c C42H53FeN8O6S2 [cytosol] + 2 H+ [cytosol] + 0.5 O2 [cytosol] -> 2 Ferricytochrome c C42H52FeN8O6S2 [cytosol] + H2O [cytosol] + 2 H+ [periplasm] | several | - | - | -
Glycerol-3-phosphate dehydrogenase (ubiquinone-8) | Glycerol 3-phosphate + Ubiquinone-8 -> Dihydroxyacetone phosphate + Ubiquinol-8 | cytosol | - | k141_158_5 | -
L-Lactate dehydrogenase (ubiquinone) | L-Lactate + Ubiquinone-8 -> Pyruvate + Ubiquinol-8 | cytosol | 1.1.2.3 | k141_168_56 | -
Pyruvate oxidase | H2O + Pyruvate + Ubiquinone-8 -> Acetate + CO2 + Ubiquinol-8 | cytosol | - | k141_75_5 | -
NADH dehydrogenase (ubiquinone-8 ) | H+ + Nicotinamide adenine dinucleotide - reduced + Ubiquinone-8 -> Nicotinamide adenine dinucleotide + Ubiquinol-8 | cytosol | - | k141_158_8 | -
NADPH Quinone Reductase (Ubiquinone-8) | H+ + Nicotinamide adenine dinucleotide phosphate - reduced + Ubiquinone-8 -> Nicotinamide adenine dinucleotide phosphate + Ubiquinol-8 | cytosol | - | k141_176_69 | -
NAD transhydrogenase | Nicotinamide adenine dinucleotide + Nicotinamide adenine dinucleotide phosphate - reduced -> Nicotinamide adenine dinucleotide - reduced + Nicotinamide adenine dinucleotide phosphate | cytosol | 1.6.1.1, 1.6.1.2, 1.6.1.3 | k141_116_62 | -
Nitrite Reductase (NADH) | 5 H+ + 3 Nicotinamide adenine dinucleotide - reduced + Nitrite -> 2 H2O + 3 Nicotinamide adenine dinucleotide + Ammonium | cytosol | 1.7.1.15, 1.7.1.4 | k141_158_34 or k141_158_8 or k141_168_16 | -
Quinol monooxygenase (Ubiquinol-8) | 2 O2 + Ubiquinol-8 -> 2 H+ + 2 Superoxide anion + Ubiquinone-8 | cytosol | - | - | -
Succinate dehyrdogenase | Flavin adenine dinucleotide reduced + Ubiquinone-8 -> Flavin adenine dinucleotide oxidized + Ubiquinol-8 | cytosol | - | k141_116_79 | -
Succinate dehydrogenase (irreversible) | Ubiquinone-8 + Succinate -> Fumarate + Ubiquinol-8 | cytosol | - | k141_116_79 | -
Thioredoxin reductase (NADPH) | H+ + Nicotinamide adenine dinucleotide phosphate - reduced + Oxidized thioredoxin -> Nicotinamide adenine dinucleotide phosphate + Reduced thioredoxin | cytosol | 1.6.4.5, 1.8.1.9 | k141_12_50 or k141_176_58 or k141_186_59 or k141_78_5 or (k141_176_58 and k141_186_59) or (k141_186_59 and k141_78_5) | -
Cytochrome oxidase bd (menaquinol-8: 2 protons) (periplasm) | 2 H+ [cytosol] + Menaquinol 8 [cytosol] + 0.5 O2 [cytosol] -> H2O [cytosol] + 2 H+ [periplasm] + Menaquinone 8 [cytosol] | several | - | k141_95_52 and k141_98_28 | -
Glycerol-3-phosphate dehydrogenase (menaquinone-8) | Glycerol 3-phosphate + Menaquinone 8 -> Dihydroxyacetone phosphate + Menaquinol 8 | cytosol | - | k141_158_5 | -
L-Lactate dehydrogenase (menaquinone) | L-Lactate + Menaquinone 8 -> Menaquinol 8 + Pyruvate | cytosol | 1.1.2.3 | k141_168_56 | -

Subsystem: Oxidative Phosphorylation